Ubiquinone and other terpenoid-quinone biosynthesis in an organism or community that the file does not name
Subsystem of mycoides_protein (tomstoten/bionetwork_project), a genome-scale metabolic model of an organism or community that the file does not name. It holds 3 reactions and 2 genes.
The model file names no subsystems; reactions are grouped by the subsystem or pathway that their identifiers have in BiGG, VMH, KEGG or MetaCyc, so a group may be only a fragment of its pathway.
Gene identifiers with a prefix, such as mdv:C5Q96_00430, appear to be sequence matches in KEGG and can belong to other species.

1. Tyrosine Transaminase (rxn37937_c), EC 2.6.1.1, 2.6.1.5, 2.6.1.57
   2-Oxoglutarate + L-Tyrosine ⇌ p-hydroxyphenylpyruvate + L-Glutamate  (cytosol)
   Genes: mdv:C5Q96_00430

2. Nadh:Menaquinone Oxidoreductase (rxn11156_c), EC 1.6.5.2
   mql7 + NADH + H+ ⇌ Menaquinol + NAD  (cytosol)
   Genes: carg:RSJ17_16830

3. Nadh:Phylloquinone Oxidoreductase (rxn11994_c), EC 1.6.5.2
   Vitamin K1 + AH2 ⇌ Phytonadiol + A  (cytosol)
   Genes: carg:RSJ17_16830

Genes: mdv:C5Q96_00430, carg:RSJ17_16830